KBase model GCF_001514435.1: Valine, leucine and isoleucine degradation
Organism: Streptococcus thermophilus
3 reactions and 1 gene.
The model file names no subsystems; reactions are grouped by the subsystem or pathway that their identifiers have in BiGG, VMH, KEGG or MetaCyc, so a group may be only a fragment of its pathway.

- 2-Oxoglutarate + L-Isoleucine <=> L-Glutamate + 3MOP in the cytosol. L-Isoleucine:2-oxoglutarate aminotransferase (EC 2.6.1.42), encoded by AVT04_RS01980.
- 2-Oxoglutarate + L-Valine <=> L-Glutamate + 3-Methyl-2-oxobutanoate in the cytosol. L-Valine:2-oxoglutarate aminotransferase (EC 2.6.1.42, 2.6.1.6), encoded by AVT04_RS01980.
- 2-Oxoglutarate + L-Leucine <=> L-Glutamate + 4MOP in the cytosol. L-Leucine:2-oxoglutarate aminotransferase (EC 2.6.1.42, 2.6.1.6, 2.6.1.67), encoded by AVT04_RS01980.